CAG-269_sp944387495 (ParkinsonLab/Chicken_microbiome): acyl-[acyl-carrier protein] thioesterase pathway
Organism: an organism or community that the file does not name
6 reactions and 1 gene.

reaction | equation | compartment | EC | gene rule | PMID
Dodecanoyl-[acyl-carrier-protein] hydrolase | H2O + Dodecanoyl-ACP -> H+ + ACP + ddca | cytosol | 3.1.2.21 | k141_348_1339_3534 | -
fatty-acyl-ACP hydrolase | H2O + Decanoyl-ACP -> H+ + ACP + Decanoate | cytosol | 3.1.2.14 | - | -
fatty-acyl-ACP hydrolase | H2O + Myristoyl-ACP -> H+ + ACP + Myristic acid | cytosol | 3.1.2.14 | - | -
fatty-acyl-ACP hydrolase | H2O + Octanoyl-ACP -> H+ + ACP + octanoate | cytosol | 3.1.2.14 | - | -
fatty-acyl-ACP hydrolase | H2O + Octadecanoyl-ACP -> H+ + ACP + ocdca | cytosol | 3.1.2.14 | - | -
RXN-9548 | H2O + Stearoyl-[acyl-carrier protein] -> H+ + ACP + ocdca | cytosol | 3.1.2.14 | - | -